Treponema_bryantii_NK4A124_[TrebryNK4A124_FD]-draft (thh32/MiMiC2): ethanol degradation III
Organism: Treponema bryantii NK4A124
3 reactions and 2 genes.

reaction | equation | compartment | EC | gene rule | PMID
Acetate:CoA ligase (AMP-forming) | ATP + CoA + Acetate -> H+ + AMP + PPi + Acetyl-CoA | cytosol | 6.2.1.1 | scaffold00008_129241_127694 or scaffold00009_126757_125171 | -
ATP:acetate adenylyltransferase | ATP + Acetate -> PPi + Acetyl adenylate | cytosol | 6.2.1.1 | scaffold00008_129241_127694 or scaffold00009_126757_125171 | -
acetyl adenylate:CoA acetyltransferase | CoA + Acetyl adenylate -> H+ + AMP + Acetyl-CoA | cytosol | 6.2.1.1 | scaffold00008_129241_127694 or scaffold00009_126757_125171 | -

Genes: scaffold00008_129241_127694, scaffold00009_126757_125171